A KEGG organism pathway
Organism: Buchnera aphidicola G002 (Myzus persicae) (Prokaryotes > Bacteria > Enterobacteria > Buchnera)
Genes are placed on KEGG's reference pathway by orthology. The organism may not use every step.

Reaction sequence 1:
1) D-Fructose 6-phosphate => D-Glucosamine 6-phosphate. L-Glutamine + D-Fructose 6-phosphate <=> L-Glutamate + D-Glucosamine 6-phosphate (R00768, EC 2.6.1.16). Catalysed by glutamine---fructose-6-phosphate transaminase (isomerizing): glms (BUMPG002_CDS00561).
2) D-Glucosamine 6-phosphate <=> alpha-D-Glucosamine 1-phosphate. alpha-D-Glucosamine 1-phosphate <=> D-Glucosamine 6-phosphate (R02060, EC 5.4.2.10). Catalysed by phosphoglucosamine mutase: mrsa (BUMPG002_CDS00216).
3) alpha-D-Glucosamine 1-phosphate => N-Acetyl-alpha-D-glucosamine 1-phosphate. Acetyl-CoA + alpha-D-Glucosamine 1-phosphate <=> CoA + N-Acetyl-alpha-D-glucosamine 1-phosphate (R05332, EC 2.3.1.157). Catalysed by bifunctional UDP-N-acetylglucosamine pyrophosphorylase / glucosamine-1-phosphate N-acetyltransferase: glmu (BUMPG002_CDS00560).
4) N-Acetyl-alpha-D-glucosamine 1-phosphate => UDP-N-acetyl-alpha-D-glucosamine. UTP + N-Acetyl-alpha-D-glucosamine 1-phosphate <=> Diphosphate + UDP-N-acetyl-alpha-D-glucosamine (R00416, EC 2.7.7.23). Catalysed by bifunctional UDP-N-acetylglucosamine pyrophosphorylase / glucosamine-1-phosphate N-acetyltransferase: glmu.
5) UDP-N-acetyl-alpha-D-glucosamine => UDP-N-acetyl-3-(1-carboxyvinyl)-D-glucosamine. Phosphoenolpyruvate + UDP-N-acetyl-alpha-D-glucosamine <=> UDP-N-acetyl-3-(1-carboxyvinyl)-D-glucosamine + Orthophosphate (R00660, EC 2.5.1.7). Catalysed by UDP-N-acetylglucosamine 1-carboxyvinyltransferase: mura (BUMPG002_CDS00211).
6) UDP-N-acetyl-3-(1-carboxyvinyl)-D-glucosamine => UDP-N-acetylmuramate. UDP-N-acetylmuramate + NAD+ <=> UDP-N-acetyl-3-(1-carboxyvinyl)-D-glucosamine + NADH + H+ (R03191, EC 1.3.1.98). Catalysed by UDP-N-acetylmuramate dehydrogenase: murb (BUMPG002_CDS00546). Alternatively: UDP-N-acetylmuramate + NADP+ <=> UDP-N-acetyl-3-(1-carboxyvinyl)-D-glucosamine + NADPH + H+ (R03192, EC 1.3.1.98). Catalysed by UDP-N-acetylmuramate dehydrogenase: murb.

Further reactions:
  N-Acetyl-D-glucosamine => N-Acetyl-D-glucosamine 6-phosphate. Protein N(pi)-phospho-L-histidine + N-Acetyl-D-glucosamine <=> Protein histidine + N-Acetyl-D-glucosamine 6-phosphate (R05199, EC 2.7.1.193). Catalysed by sugar PTS system EIIA component: crr (BUMPG002_CDS00528).
  N-Acetylmuramate => N-Acetylmuramic acid 6-phosphate. N-Acetylmuramate + Protein N(pi)-phospho-L-histidine <=> N-Acetylmuramic acid 6-phosphate + Protein histidine (R08559, EC 2.7.1.192). Catalysed by sugar PTS system EIIA component: crr.
  alpha-D-Glucose 6-phosphate <=> beta-D-Fructose 6-phosphate (R02740, EC 5.3.1.9). Catalysed by glucose-6-phosphate isomerase: pgi (BUMPG002_CDS00032).
  alpha-D-Glucose 6-phosphate <=> D-Fructose 6-phosphate (R13199, EC 5.3.1.9). Catalysed by glucose-6-phosphate isomerase: pgi.
  D-Glucose => alpha-D-Glucose 6-phosphate. Protein N(pi)-phospho-L-histidine + D-Glucose <=> Protein histidine + alpha-D-Glucose 6-phosphate (R02738, EC 2.7.1.199). Catalysed by sugar PTS system EIIA component: crr; glucose PTS system EIICB or EIICBA component: ptsg (BUMPG002_CDS00241).

The pathway described above: Amino sugar and nucleotide sugar metabolism - Buchnera aphidicola G002 (Myzus persicae)
KEGG pathway bapg00520
Class: Metabolism > Glycan biosynthesis and metabolism

Modules complete in this genome:
  UDP-GlcNAc biosynthesis, prokaryotes, Fru-6P => UDP-GlcNAc (M00909)
  UDP-MurNAc biosynthesis, Fru-6P => UDP-MurNAc (M00995)
